Phospholipid Biosynthesis CL(16:1(9Z)/15:0cycw5/14:0/15:0cycw5) (SMP0001447, PW001431)

Organism: Escherichia coli
Category: Metabolite Pathway / Metabolic

Reactions:
1. Dihydroxyacetone phosphate + Hydrogen Ion + NADPH => NADP + Glycerol 3-phosphate; enzyme: glycerol-3-phosphate dehydrogenase (aerobic) (gpsA); EC 1.1.1.94
2. Acyl carrier protein (acpP) + Glycerol 3-phosphate => Acyl carrier protein (acpP) + LPA(18:1(9Z)/0:0); enzyme: Glycerol-3-phosphate acyltransferase (plsB)
3. LPA(18:1(9Z)/0:0) + Stearoyl-CoA => Coenzyme A + DG(19:1(9Z)/18:1(9Z)/0:0); enzyme: 1-acyl-sn-glycerol-3-phosphate acyltransferase (plsC)
4. Cytidine triphosphate + Hydrogen Ion + DG(19:1(9Z)/18:1(9Z)/0:0) => CDP-DG(19:1(9Z)/18:1(9Z)) + Pyrophosphate; enzyme: Phosphatidate cytidylyltransferase (cdsA)
5. CDP-DG(19:1(9Z)/18:1(9Z)) + Glycerol 3-phosphate => Cytidine monophosphate + Hydrogen Ion + PGP(18:1(9Z)/18:1(9Z)); enzyme: CDP-diacylglycerol--glycerol-3-phosphate 3-phosphatidyltransferase (pgsA)
6. CDP-DG(19:1(9Z)/18:1(9Z)) + L-Serine => Cytidine monophosphate + Hydrogen Ion + PS(19:iso/18:1(9Z)); enzyme: CDP-diacylglycerol--serine O-phosphatidyltransferase (pssA)
7. Acyl carrier protein (acpP) + LPA(18:1(9Z)/0:0) => Acyl carrier protein (acpP) + DG(19:1(9Z)/18:1(9Z)/0:0); enzyme: 1-acyl-sn-glycerol-3-phosphate acyltransferase (plsC)
8. Octadecenoyl-CoA (N-C18:1CoA) + Glycerol 3-phosphate => Coenzyme A + LPA(18:1(9Z)/0:0); enzyme: Glycerol-3-phosphate acyltransferase (plsB)
9. Hydrogen Ion + PS(16:0/14:1(9Z)) => Carbon dioxide + PE(15:0/15:0); enzyme: Phosphatidylserine decarboxylase proenzyme (psd)
10. Water + PGP(14:1(7Z)/14:1(7Z)) => PG(14:0/16:1(9Z)) + Phosphate; enzyme: phosphatidylglycerophosphatase (pgpB, pgpA)
11. PG(14:0/16:1(9Z)) + PE(15:0/15:0) => CL(16:1(9Z)/15:0cyclo/14:0/15:0cyclo) + Ethanolamine; enzyme: cardiolipin synthase c (clsC)

Linked pathways:
glycolysis and pyruvate dehydrogenase (SMP00807)

Proteins:
1-acyl-sn-glycerol-3-phosphate acyltransferase (plsC, P26647); Glycerol-3-phosphate dehydrogenase [NAD(P)+] (gpsA, P0A6S7); Phosphatidylglycerophosphatase A (pgpA, P18200); CDP-diacylglycerol--serine O-phosphatidyltransferase (pssA, P23830); Acyl carrier protein (acpP, P0A6A8); Glycerol-3-phosphate acyltransferase (plsB, P0A7A7); CDP-diacylglycerol--glycerol-3-phosphate 3-phosphatidyltransferase (pgsA, P0ABF8); cardiolipin synthase c (clsC, P75919); Phosphatidate cytidylyltransferase (cdsA, P0ABG1); Phosphatidylserine decarboxylase proenzyme (psd, P0A8K1); Phosphatidylglycerophosphatase B (pgpB, P0A924)

Metabolites:
CDP-DG(19:1(9Z)/18:1(9Z)); CL(16:1(9Z)/15:0cyclo/14:0/15:0cyclo); Carbon dioxide; Coenzyme A; Cytidine monophosphate; Cytidine triphosphate; DG(19:1(9Z)/18:1(9Z)/0:0); Dihydroxyacetone phosphate; Ethanolamine; Glycerol 3-phosphate; Hydrogen Ion; L-Serine; LPA(18:1(9Z)/0:0); NADP; NADPH; Octadecenoyl-CoA (N-C18:1CoA); PE(15:0/15:0); PG(14:0/16:1(9Z)); PGP(14:1(7Z)/14:1(7Z)); PGP(18:1(9Z)/18:1(9Z)); PS(16:0/14:1(9Z)); PS(19:iso/18:1(9Z)); Phosphate; Pyrophosphate; Stearoyl-CoA; Water

Description:
Phospholipids are membrane components in E. coli. The major phospholipids of E. coli are phosphatidylethanolamine, phosphatidylglycerol, and cardiolipin. All phospholipids contain sn-glycerol-3-phosphate esterified with fatty acids at the sn-1 and sn-2 positions. The reaction starts from a glycerone phosphate (dihydroxyacetone phosphate) produced in glycolysis. The glycerone phosphate is transformed into an sn-glycerol 3-phosphate (glycerol 3 phosphate) by NADPH-driven glycerol-3-phosphate dehydrogenase. sn-Glycerol 3-phosphate is transformed to a 1-acyl-sn-glycerol 3-phosphate (lysophosphatidic acid). This can be achieved by an sn-glycerol-3-phosphate acyltransferase that interacts either with a long-chain acyl-CoA or with an acyl-[acp]. The 1-acyl-sn-glycerol 3-phosphate is transformed into a 1,2-diacyl-sn-glycerol 3-phosphate (phosphatidic acid) through a 1-acylglycerol-3-phosphate O-acyltransferase. This compound is then converted into a CPD-diacylglycerol through a CTP phosphatidate cytididyltransferase. CPD-diacylglycerol can be transformed either into an L-1-phosphatidylserine or an L-1-phosphatidylglycerol-phosphate through a phosphatidylserine synthase or a phosphatidylglycerophosphate synthase, respectively. The L-1-phosphatidylserine transforms into L-1-phosphatidylethanolamine through a phosphatidylserine decarboxylase. On the other hand, L-1-phosphatidylglycerol-phosphate gets transformed into an L-1-phosphatidyl-glycerol through a phosphatidylglycerophosphatase. These 2 products combine to produce a cardiolipin and an ethanolamine. The L-1 phosphatidyl-glycerol can also interact with cardiolipin synthase resulting in a glycerol and a cardiolipin.

References:
PMID 26443744, PMID 8041620, PMID 9278503, PMID 16738553, PMID 10074094, PMID 6251087, PMID 6997313, PMID 1557036, PMID 2995358, PMID 2002065, PMID 9205837, PMID 3042771, PMID 7610040, PMID 3003065, PMID 8195097, PMID 9097040, PMID 2846511, PMID 8940025